Path2Models BMID000000141066: Citrate cycle (TCA cycle)
Organism: Rickettsia felis (strain ATCC VR-1525 / URRWXCal2)
22 reactions and 18 genes.
The model assigns no subsystems; reactions are grouped by the KEGG pathway of their KEGG reaction, so a group may be only a fragment of its pathway. Arrows are two-way because the pipeline did not curate directions.

1. oxalosuccinate carboxy-lyase (2-oxoglutarate-forming) (MNXR5404_i), EC 1.1.1.41, 1.1.1.42, 4.1.1.-
   H(+) + oxalatosuccinate(3-) <=> CO(2) + 2-oxoglutarate  (intracellular)
   Genes: RF_1015
   KEGG R00268

2. R00621 (MNXR59171_i), EC 1.2.4.2
   2 H(+) + 2-oxoglutarate + Thiamine diphosphate <=> CO(2) + 3-Carboxy-1-hydroxypropyl-ThPP  (intracellular)
   Genes: RF_1092 or RF_0807 or RF_1093 or RF_1270
   KEGG R00621

3. R03316 (MNXR59473_i), EC 1.2.4.2
   [Dihydrolipoyllysine-residue succinyltransferase] S-succinyldihydrolipoyllysine + Thiamine diphosphate <=> 3-Carboxy-1-hydroxypropyl-ThPP + Enzyme N6-(lipoyl)lysine  (intracellular)
   Genes: RF_1092 or RF_0807 or RF_1093 or RF_1270
   KEGG R03316

4. R03270 (MNXR59470_i), EC 1.2.4.1
   H(+) + [Dihydrolipoyllysine-residue acetyltransferase] S-acetyldihydrolipoyllysine + Thiamine diphosphate <=> 2-Hydroxyethyl-ThPP + Enzyme N6-(lipoyl)lysine  (intracellular)
   Genes: RF_1019 or RF_1020 or RF_0761 or RF_0807 or RF_1270
   KEGG R03270

5. pyruvate:thiamin diphosphate acetaldehydetransferase (decarboxylating) (MNXR59103_i), EC 1.2.4.1, 2.2.1.6, 4.1.1.1
   H(+) + H(+) + pyruvate + Thiamine diphosphate <=> CO(2) + 2-Hydroxyethyl-ThPP  (intracellular)
   Genes: RF_1019 or RF_1020 or RF_0761 or RF_0807 or RF_1270
   KEGG R00014

6. pyruvate:ferredoxin 2-oxidoreductase (CoA-acetylating) (MNXR56605_i), EC 1.2.7.-, 1.2.7.1
   H(+) + CO(2) + reduced ferredoxin + acetyl-CoA(4-) <=> CoA + oxidized ferredoxin + pyruvate  (intracellular)
   Genes: RF_0761 or RF_0807 or RF_1019 or RF_1020 or RF_1270
   KEGG R01196

7. 2-oxoglutarate:ferredoxin oxidoreductase (decarboxylating) (MNXR3972_i), EC 1.2.7.3
   2 H(+) + CO(2) + 2 reduced ferredoxin + succinyl-CoA(5-) <=> CoA + 2 oxidized ferredoxin + 2-oxoglutarate  (intracellular)
   Genes: RF_0807 or RF_1092 or RF_1093 or RF_1270
   KEGG R01197

8. Isocitrate:NAD+ oxidoreductase (decarboxylating) (MNXR31728_i), EC 1.1.1.286, 1.1.1.41
   NAD(+) + isocitrate(3-) <=> NADH(2-) + CO(2) + 2-oxoglutarate  (intracellular)
   Genes: RF_1015
   KEGG R00709

9. enzyme N6-(dihydrolipoyl)lysine:NAD+ oxidoreductase (MNXR60456_i), EC 1.8.1.4
   H(+) + NADH(2-) + Enzyme N6-(lipoyl)lysine <=> dihydrolipoylprotein + NAD(+)  (intracellular)
   Genes: RF_0807 or RF_1270 or RF_1092 or RF_1093 or RF_0761 or RF_1019 or RF_1020
   KEGG R07618

10. acetyl-CoA:enzyme N6-(dihydrolipoyl)lysine S-acetyltransferase (MNXR15075_i), EC 2.3.1.12
   dihydrolipoylprotein + acetyl-CoA(4-) <=> CoA + [Dihydrolipoyllysine-residue acetyltransferase] S-acetyldihydrolipoyllysine  (intracellular)
   Genes: RF_0761 or RF_0807 or RF_1019 or RF_1020 or RF_1270
   KEGG R02569

11. succinyl-CoA:enzyme N6-(dihydrolipoyl)lysine S-succinyltransferase (MNXR15076_i), EC 2.3.1.61
   dihydrolipoylprotein + succinyl-CoA(5-) <=> CoA + [Dihydrolipoyllysine-residue succinyltransferase] S-succinyldihydrolipoyllysine  (intracellular)
   Genes: RF_1093 or RF_0807 or RF_1092 or RF_1270
   KEGG R02570

12. (S)-malate:NAD+ oxidoreductase (MNXR3464_i), EC 1.1.1.299, 1.1.1.37, 1.1.1.38
   H(+) + NADH(2-) + oxaloacetate <=> NAD(+) + (S)-malate  (intracellular)
   Genes: RF_0590
   KEGG R00342

13. (S)-malate hydro-lyase (fumarate-forming) (MNXR2338_i), EC 4.2.1.2
   H2O + fumarate(2-) <=> (S)-malate  (intracellular)
   Genes: RF_0273
   KEGG R01082

14. Isocitrate:NADP+ oxidoreductase (MNXR35657_i), EC 1.1.1.42
   H(+) + oxalatosuccinate(3-) + NADPH <=> NADP(+) + isocitrate(3-)  (intracellular)
   Genes: RF_1015
   KEGG R01899

15. isocitrate hydro-lyase (cis-aconitate-forming) (MNXR30609_i), EC 4.2.1.3
   H2O + cis-aconitate(3-) <=> isocitrate(3-)  (intracellular)
   Genes: RF_1264
   KEGG R01900

16. citrate hydro-lyase (cis-aconitate-forming) (MNXR443_i), EC 4.2.1.3, 4.2.1.4
   H2O + cis-aconitate(3-) <=> citrate  (intracellular)
   Genes: RF_1264
   KEGG R01325

17. acetyl-CoA:oxaloacetate C-acetyltransferase (thioester-hydrolysing) (MNXR1298_i), EC 2.3.3.1, 2.3.3.3, 4.1.3.7
   H2O + acetyl-CoA(4-) + oxaloacetate <=> H(+) + CoA + citrate  (intracellular)
   Genes: RF_1338
   KEGG R00351

18. acetyl-CoA:oxaloacetate C-acetyltransferase [(pro-S)-carboxymethyl-forming, ADP-phosphorylating] (MNXR389_i), EC 2.3.3.8, 4.1.3.6
   CoA + citrate + ATP <=> acetyl-CoA(4-) + oxaloacetate + ADP + phosphate  (intracellular)
   Genes: RF_1338
   KEGG R00352

19. Succinate:CoA ligase (ADP-forming) (MNXR4958_i), EC 6.2.1.4, 6.2.1.5
   ADP + phosphate + succinyl-CoA(5-) <=> CoA + succinate(2-) + ATP  (intracellular)
   Genes: RF_0664 or RF_0665
   KEGG R00405

20. Succinate:CoA ligase (GDP-forming) (MNXR55927_i), EC 6.2.1.4
   H(+) + CoA + succinate(2-) + GTP <=> GDP(2-) + phosphate + succinyl-CoA(5-)  (intracellular)
   Genes: RF_0664 or RF_0665
   KEGG R00432

21. Succinate:CoA ligase (IDP-forming) (MNXR59181_i), EC 6.2.1.4
   H(+) + phosphate + IDP + succinyl-CoA(5-) <=> CoA + succinate(2-) + ITP(3-)  (intracellular)
   Genes: RF_0664 or RF_0665
   KEGG R00727

22. Succinate:ubiquinone oxidoreductase (MNXR35686_i), EC 1.3.5.1
   succinate(2-) + Ubiquinone <=> Ubiquinol + fumarate(2-)  (intracellular)
   Genes: RF_0136 or RF_1159 or RF_1161 or RF_1163
   KEGG R02164